HOP92 (SysBioChalmers/EnzymeConstrained_humanModels): Protein assembly
Organism: Homo sapiens
4 reactions and 1 gene.

1. HMR_5156
   261 ATP + 3 glycyl-tRNA(gly) + 348 H2O + 3 L-alanyl-tRNA(ala) + L-arginyl-tRNA(arg) + L-asparaginyl-tRNA(asn) + 13 L-aspartyl-tRNA(asp) + L-cysteinyl-tRNA(cys) + 3 L-glutaminyl-tRNA(gln) + 9 L-glutamyl-tRNA(glu) + L-histidyl-tRNA(his) + 8 L-isoleucyl-tRNA(ile) + 10 L-leucyl-tRNA(leu) + 7 L-lysyl-tRNA(lys) + 5 L-methionyl-tRNA(met) + 3 L-phenylalanyl-tRNA(phe) + 5 L-prolyl-tRNA(pro) + 3 L-seryl-tRNA(ser) + L-threonyl-tRNA(thr) + 4 L-tyrosyl-tRNA(tyr) + 6 L-valyl-tRNA(val) => 261 ADP + mitoApo-[ACP] + 261 Pi + 3 tRNA(ala) + tRNA(arg) + tRNA(asn) + 13 tRNA(asp) + tRNA(cys) + 3 tRNA(gln) + 9 tRNA(glu) + 3 tRNA(gly) + tRNA(his) + 8 tRNA(ile) + 10 tRNA(leu) + 7 tRNA(lys) + 5 tRNA(met) + 3 tRNA(phe) + 5 tRNA(pro) + 3 tRNA(ser) + tRNA(thr) + 4 tRNA(tyr) + 6 tRNA(val)  (cytosol)

2. HMR_5166, EC 3.4.24.19
   801 ATP + 11 glycyl-tRNA(gly) + 1068 H2O + 23 L-alanyl-tRNA(ala) + 17 L-arginyl-tRNA(arg) + 5 L-asparaginyl-tRNA(asn) + 16 L-aspartyl-tRNA(asp) + 19 L-glutaminyl-tRNA(gln) + 30 L-glutamyl-tRNA(glu) + 6 L-histidyl-tRNA(his) + 41 L-leucyl-tRNA(leu) + 22 L-lysyl-tRNA(lys) + 4 L-methionyl-tRNA(met) + 8 L-phenylalanyl-tRNA(phe) + 10 L-prolyl-tRNA(pro) + 16 L-seryl-tRNA(ser) + 12 L-threonyl-tRNA(thr) + 5 L-tryptophanyl-tRNA(trp) + 7 L-tyrosyl-tRNA(tyr) + 15 L-valyl-tRNA(val) => 801 ADP + apoA1 + 801 Pi + 23 tRNA(ala) + 17 tRNA(arg) + 5 tRNA(asn) + 16 tRNA(asp) + 19 tRNA(gln) + 30 tRNA(glu) + 11 tRNA(gly) + 6 tRNA(his) + 41 tRNA(leu) + 22 tRNA(lys) + 4 tRNA(met) + 8 tRNA(phe) + 10 tRNA(pro) + 16 tRNA(ser) + 12 tRNA(thr) + 5 tRNA(trp) + 7 tRNA(tyr) + 15 tRNA(val)  (cytosol)
   Genes: BMP1

3. HMR_5171
   975 ATP + 28 glycyl-tRNA(gly) + 1300 H2O + 38 L-alanyl-tRNA(ala) + 23 L-arginyl-tRNA(arg) + 5 L-asparaginyl-tRNA(asn) + 14 L-aspartyl-tRNA(asp) + 6 L-cysteinyl-tRNA(cys) + 7 L-glutaminyl-tRNA(gln) + 15 L-glutamyl-tRNA(glu) + 10 L-histidyl-tRNA(his) + 6 L-isoleucyl-tRNA(ile) + 37 L-leucyl-tRNA(leu) + 14 L-lysyl-tRNA(lys) + 14 L-methionyl-tRNA(met) + 10 L-phenylalanyl-tRNA(phe) + 26 L-prolyl-tRNA(pro) + 25 L-seryl-tRNA(ser) + 10 L-threonyl-tRNA(thr) + 3 L-tryptophanyl-tRNA(trp) + 14 L-tyrosyl-tRNA(tyr) + 20 L-valyl-tRNA(val) => 975 ADP + apocytochrome-C + 975 Pi + 38 tRNA(ala) + 23 tRNA(arg) + 5 tRNA(asn) + 14 tRNA(asp) + 6 tRNA(cys) + 7 tRNA(gln) + 15 tRNA(glu) + 28 tRNA(gly) + 10 tRNA(his) + 6 tRNA(ile) + 37 tRNA(leu) + 14 tRNA(lys) + 14 tRNA(met) + 10 tRNA(phe) + 26 tRNA(pro) + 25 tRNA(ser) + 10 tRNA(thr) + 3 tRNA(trp) + 14 tRNA(tyr) + 20 tRNA(val)  (cytosol)

4. DM_PROTEIN
   [protein] [cytosol] => [protein] [boundary] Closed in the default model.